Aminoacyl-tRNA biosynthesis - Sphingopyxis sp. OPL5
KEGG pathway spog00970
Organism: Sphingopyxis sp. OPL5 (Prokaryotes > Bacteria > Alphaproteobacteria > Sphingopyxis)
Projected from a reference pathway through KEGG orthologs, so not all of it need apply to this organism.
Only part of this genome's gene assignments is listed here.
Class: Genetic Information Processing > Translation

## Reactions
  L-Alanine => L-Alanyl-tRNA. ATP + L-Alanine + tRNA(Ala) <=> AMP + Diphosphate + L-Alanyl-tRNA (R03038, EC 6.1.1.7). Catalysed by alanyl-tRNA synthetase: alaS (EEB18_003540).
  L-Asparaginyl-tRNA(Asn) => L-Aspartyl-tRNA(Asn). L-Asparaginyl-tRNA(Asn) + L-Glutamate + Orthophosphate + ADP <=> L-Aspartyl-tRNA(Asn) + L-Glutamine + ATP + H2O (R04212, EC 6.3.5.6). Catalysed by aspartyl-tRNA(Asn)/glutamyl-tRNA(Gln) amidotransferase subunit A: gatA (EEB18_003100); aspartyl-tRNA(Asn)/glutamyl-tRNA(Gln) amidotransferase subunit B: gatB (EEB18_003095); aspartyl-tRNA(Asn)/glutamyl-tRNA(Gln) amidotransferase subunit C: gatC (EEB18_003105).
  Glutaminyl-tRNA => L-Glutamyl-tRNA(Gln). Glutaminyl-tRNA + L-Glutamate + Orthophosphate + ADP <=> L-Glutamyl-tRNA(Gln) + L-Glutamine + ATP + H2O (R03905, EC 6.3.5.7). Catalysed by aspartyl-tRNA(Asn)/glutamyl-tRNA(Gln) amidotransferase subunit A: gatA; aspartyl-tRNA(Asn)/glutamyl-tRNA(Gln) amidotransferase subunit B: gatB; aspartyl-tRNA(Asn)/glutamyl-tRNA(Gln) amidotransferase subunit C: gatC.
  L-Isoleucine => L-Isoleucyl-tRNA(Ile). ATP + L-Isoleucine + tRNA(Ile) <=> AMP + Diphosphate + L-Isoleucyl-tRNA(Ile) (R03656, EC 6.1.1.5). Catalysed by isoleucyl-tRNA synthetase: ileS (EEB18_011720).
  L-Lysine => L-Lysyl-tRNA. ATP + L-Lysine + tRNA(Lys) <=> AMP + Diphosphate + L-Lysyl-tRNA (R03658, EC 6.1.1.6). Catalysed by lysyl-tRNA synthetase, class I: EEB18_022340.
  L-Phenylalanine => L-Phenylalanyl-tRNA(Phe). ATP + L-Phenylalanine + tRNA(Phe) <=> AMP + Diphosphate + L-Phenylalanyl-tRNA(Phe) (R03660, EC 6.1.1.20). Catalysed by phenylalanyl-tRNA synthetase alpha chain: pheS (EEB18_010090); phenylalanyl-tRNA synthetase beta chain: EEB18_010085.
  L-Serine => L-Seryl-tRNA(Ser). ATP + L-Serine + tRNA(Ser) <=> AMP + Diphosphate + L-Seryl-tRNA(Ser) (R03662, EC 6.1.1.11). Catalysed by seryl-tRNA synthetase: serS (EEB18_004585).
  L-Threonine => L-Threonyl-tRNA(Thr). ATP + L-Threonine + tRNA(Thr) <=> AMP + Diphosphate + L-Threonyl-tRNA(Thr) (R03663, EC 6.1.1.3). Catalysed by threonyl-tRNA synthetase: thrS (EEB18_004790).
  L-Tryptophan => L-Tryptophanyl-tRNA(Trp). ATP + L-Tryptophan + tRNA(Trp) <=> AMP + Diphosphate + L-Tryptophanyl-tRNA(Trp) (R03664, EC 6.1.1.2). Catalysed by tryptophanyl-tRNA synthetase: trpS (EEB18_009175).
  L-Aspartate => L-Aspartyl-tRNA(Asp). tRNA(Asp) + L-Aspartate + ATP <=> L-Aspartyl-tRNA(Asp) + Diphosphate + AMP (R05577, EC 6.1.1.12). Catalysed by aspartyl-tRNA synthetase: aspS (EEB18_003720).
  L-Serine => L-Seryl-tRNA(Sec). ATP + L-Serine + tRNA(Sec) <=> AMP + Diphosphate + L-Seryl-tRNA(Sec) (R08218, EC 6.1.1.11). Catalysed by seryl-tRNA synthetase: serS.

## Other genes on the map
  EEB18_008855: tRNA-Cys [K14222]
